One subsystem of Core_model_1_0_0_alpha (Subasree514/Flux_Simulations), a genome-scale metabolic model of an organism or community that the file does not name: 4 reactions.

- zeaxanthin + 2 H+ + 2 Reduced_ferredoxins + OXYGEN-MOLECULE -> H2O + 2 Oxidized_ferredoxins + antheraxanthin in the plastid. RXN-7978:NIL (EC 1.14.13.90), no gene assigned.
- 2 H+ + OXYGEN-MOLECULE + antheraxanthin + 2 Reduced_ferredoxins -> H2O + violaxanthin + 2 Oxidized_ferredoxins in the plastid. RXN-7979:NIL (EC 1.14.13.90), no gene assigned.
- L-Ascorbate + violaxanthin -> L-DEHYDRO-ASCORBATE + H2O + antheraxanthin in the plastid. RXN-7984:NIL (EC 1.10.99.3), no gene assigned.
- L-Ascorbate + antheraxanthin -> L-DEHYDRO-ASCORBATE + zeaxanthin + H2O in the plastid. RXN-7985:NIL (EC 1.10.99.3), no gene assigned.

Subsystem: xanthophyllcycle, antheraxanthinandviolaxanthinbiosynthesis